Degradation of aromatic compounds - Pseudoxanthomonas japonensis
KEGG pathway pjp01220
Organism: Pseudoxanthomonas japonensis (Prokaryotes > Bacteria > other Gammaproteobacteria > Pseudoxanthomonas)
Genes are placed on KEGG's reference pathway by orthology. The organism may not use every step.
Only part of this genome's gene assignments is listed here.
Class: Pathway map

[Reactions]
  2-Hydroxymuconate semialdehyde => 2-Hydroxymuconate. 2-Hydroxymuconate semialdehyde + NAD+ + H2O <=> 2-Hydroxymuconate + NADH + H+ (R02762, EC 1.2.1.85). Catalysed by aminomuconate-semialdehyde/2-hydroxymuconate-6-semialdehyde dehydrogenase: LAG73_06440.
  2-Hydroxy-5-methyl-cis,cis-muconic semialdehyde => 2-Hydroxy-5-methyl-cis,cis-muconate. 2-Hydroxy-5-methyl-cis,cis-muconic semialdehyde + NAD+ + H2O <=> 2-Hydroxy-5-methyl-cis,cis-muconate + NADH + H+ (R05353, EC 1.2.1.85). Catalysed by aminomuconate-semialdehyde/2-hydroxymuconate-6-semialdehyde dehydrogenase: LAG73_06440.
  5-Carboxymethyl-2-hydroxymuconate <=> 5-Carboxy-2-oxohept-3-enedioate (R04379, EC 5.3.3.10). Catalysed by 5-carboxymethyl-2-hydroxymuconate isomerase: LAG73_06415.
  3,4-Dihydroxybenzoate => 3-Carboxy-cis,cis-muconate. 3,4-Dihydroxybenzoate + Oxygen <=> 3-Carboxy-cis,cis-muconate (R01631, EC 1.13.11.3). Catalysed by protocatechuate 3,4-dioxygenase, beta subunit: LAG73_17805.
  1-Hydroxymethylnaphthalene => 1-Naphthaldehyde. 1-Hydroxymethylnaphthalene + NAD+ <=> 1-Naphthaldehyde + NADH + H+ (R06917, EC 1.1.1.1). Catalysed by S-(hydroxymethyl)glutathione dehydrogenase / alcohol dehydrogenase: LAG73_19095; alcohol dehydrogenase, propanol-preferring: adhP (LAG73_07455).
  (2-Naphthyl)methanol => 2-Naphthaldehyde. (2-Naphthyl)methanol + NAD+ <=> 2-Naphthaldehyde + NADH + H+ (R06927, EC 1.1.1.1). Catalysed by S-(hydroxymethyl)glutathione dehydrogenase / alcohol dehydrogenase: LAG73_19095; alcohol dehydrogenase, propanol-preferring: adhP.
